2,3-trans-flavanols biosynthesis in an organism or community that the file does not name
Subsystem of GCF_000203855.3_ASM20385v3_genomic (zimmmermann-kogadeeva-group/GEMsembler), a genome-scale metabolic model of an organism or community that the file does not name. It holds 3 reactions and 1 gene.

1. (2R,3S)-catechin:NADP+ 4-oxidoreductase (rxn04387_c0), EC 1.17.1.3
   H+ + NADPH + Resivit => H2O + NADP + Cianidanol  (cytosol)
   Genes: NC_004567.2_2380419_2381897

2. (2R,3S)-catechin:NADP+ 4-oxidoreductase (rxn04388_c0), EC 1.17.1.3
   H+ + NADPH + Leucodelphinidin => H2O + NADP + (+)-Gallocatechin  (cytosol)
   Genes: NC_004567.2_2380419_2381897

3. (2R,3S)-catechin:NADP+ 4-oxidoreductase (rxn04466_c0), EC 1.17.1.3
   H+ + NADPH + cis-3,4-Leucopelargonidin => H2O + NADP + Afzelechin  (cytosol)
   Genes: NC_004567.2_2380419_2381897